AGORA2 Bacillus cereus ISP3191, a genome-scale metabolic model of Bacillus cereus ISP3191: subsystems with one or two reactions

Polycyclic aromatic hydrocarbon degradation
1. Salicylate hydroxylase (EC 1.14.13.1) (1H2NPTH)
   1-Hydroxy-2-naphthoate + 2 H+ + NADH + O2 -> 1,2-Naphthalenediol + CO2 + H2O + NAD+  (cytosol)
   Genes: IGW_RS20040 or IGW_RS13595
2. salicylate,NADH:oxygen oxidoreductase (1-hydroxylating, decarboxylating) (SALCACD), EC 1.14.13.1
   H+ + NADH + O2 + Salicylic acid, o-Hydroxybenzoic acid -> Catechol + CO2 + H2O + NAD+  (cytosol)
   Genes: IGW_RS13595 or IGW_RS20040

D-Arginine and D-ornithine metabolism
1. D-Arginine:2-oxoglutarate aminotransferase (2OGAT)
   2-Oxocarboxylate + D-arginine <-> 5-Guanidino-2-oxopentanoate + D-Amino acid + H+  (cytosol)
   Genes: WP_000648359.1 or WP_000312966.1
2. D-Ornithine:2-oxoglutarate aminotransferase (OGAT)
   2-Oxocarboxylate + D-ornithinium(1+) <-> 5-amino-2-oxopentanoic acid + D-Amino acid + H+  (cytosol)
   Genes: WP_000648359.1 or WP_000312966.1

Toluene degradation
1. (3S)-3-Hydroxyacyl-CoA:NAD+ oxidoreductase (3HACOAOR)
   (Hydroxymethylphenyl)succinyl-CoA + NAD+ <-> Benzoylsuccinyl-CoA + H+ + NADH  (cytosol)
   Genes: WP_000486382.1 or IGW_RS26550
2. 4-Carboxymethyl-4-methylbut-2-en-1,4-olide methylmutase (CMMBMM)
   4-Methylmuconolactone <-> 3-Methylmuconolactone  (cytosol)
   Genes: WP_000839367.1

Carbon fixation pathways in prokaryotes
1. 3-Hydroxypropionyl-CoA hydro-lyase (3HPCOAHL)
   3-hydroxypropanoyl-CoA(4-) <-> H2O + acryloyl-CoA(4-)  (cytosol)
   Genes: WP_000914178.1 or WP_000787369.1 or IGW_RS01880 or WP_000939802.1 or WP_000454175.1 or WP_000911293.1 or WP_000025004.1 or WP_000445570.1
2. 3-Hydroxypropionyl-CoA Synthatase (3HPCOAS)
   3-hydroxypropanoyl-CoA(4-) + ADP + phosphate <-> 3-hydroxypropionate + ATP + CoA  (cytosol)
   Genes: IGW_RS12780 or WP_000134908.1

Glycine, serine and threonine metabolism
1. 2-Aminobut-2-enoate aminohydrolase (spontaneous) (ABAH)
   2-Aminobut-2-enoate + H2O <-> 2-Oxobutanoate + Ammonium  (cytosol)
   Genes: WP_001046579.1

Tropane, piperidine and pyridine alkaloid biosynthesis
1. acetyl-CoA:pseudotropine O-acetyltransferase (ACCOAOAT)
   Acetyl-CoA + Pseudotropine <-> Acetylpseudotropine + CoA  (cytosol)
   Genes: WP_000763079.1 or IGW_RS03665
2. acyl-CoA:pseudotropine O-acyltransferase (ACOAOAT)
   Acyl coenzyme A + Pseudotropine <-> CoA + H+ + O-Acylpseudotropine  (cytosol)
   Genes: WP_000763079.1 or IGW_RS03665

Phosphonate and phosphinate metabolism
1. 2 aminoethylphosphonate pyruvate transaminase (AEPPT), EC 2.6.1.37
   (2-Aminoethyl)phosphonate + Pyruvate -> L-alanine + Phosphonoacetaldehyde  (cytosol)
   Genes: IGW_RS17625

Indole alkaloid biosynthesis
1. 17-O-acetylnorajmaline:NADP+ oxidoreductase (ANOR)
   17-O-Acetylnorajmaline + NADP+ <-> 1,2-Dihydrovomilenine + 2 H+ + NADPH  (cytosol)
   Genes: WP_000283338.1 or WP_000282592.1

Atrazine degradation
1. biuret amidohydrolase (BUAMDH)
   Biuret + H2O <-> Allophanate + Ammonium  (cytosol)
   Genes: IGW_RS04660 or WP_000279462.1 or WP_000957056.1 or IGW_RS05200
2. Biuret amidohydrolase (BURTADH)
   Biuret + H2O + H+ <-> CO2 + Ammonium + Urea  (cytosol)
   Genes: IGW_RS04660 or IGW_RS05200 or WP_000279462.1 or WP_000957056.1

C5-branched dibasic acid metabolism
1. (3S)-citryl-CoA oxaloacetate-lyase (acetyl-CoA-forming) (CCOAOAAL)
   (3S)-Citryl-CoA <-> Acetyl-CoA + H+ + Oxaloacetate  (cytosol)
   Genes: IGW_RS23860

Oxidative phosphorylation
1. Cytochrome Cbb3 oxidase (Ubiquinol) (CCOuq), EC 1.10.3.10
   4 H+ [cytosol] + 0.5 O2 [cytosol] + Ubiquinol-8 [cytosol] -> H2O [cytosol] + 4 H+ [extracellular space] + Ubiquinone-8 [cytosol]
   Genes: 1053216.3.938_5.peg or 1053216.3.939_6.peg or 1053216.3.940_7.peg or 1053216.3.941_8.peg
2. Inorganic Diphosphatase (PPA), EC 3.6.1.1
   H2O + Diphosphate -> H+ + 2 phosphate  (cytosol)
   Genes: (WP_000416849.1 or IGW_RS10530) or WP_000067038.1

Steroid metabolism
1. 3alpha,7alpha,24-trihydroxy-5beta-cholestanoyl-CoA oxidoreductase (NAD) (CE5166OR)
   25(S)-trihydroxycoprostanoyl-CoA + NAD+ <-> 3a,7a-Dihydroxy-5b-24-oxocholestanoyl-CoA + H+ + NADH  (cytosol)
   Genes: WP_000486382.1 or IGW_RS26550
2. ergosterol:NADP+ D24(241)-oxidoreductase (ERGTLOR)
   Ergosterol + NADP+ <-> Ergosta-5,7,22,24,(28)-tetraen-3beta-ol + H+ + NADPH  (cytosol)
   Genes: WP_000008055.1

Nicotine degradation
1. 2,3-Dimethylmalate pyruvate-lyase (DMMPL)
   2,3-Dimethylmalate <-> Propionate + Pyruvate  (cytosol)
   Genes: WP_000963885.1

tRNA Charging
1. glutamyl-tRNA reductase (GLUTRR), EC 1.2.1.70
   L-Glutamyl-tRNA(Glu) + H+ + NADPH -> L-Glutamate 1-semialdehyde + NADP+ + tRNA (Glu)  (cytosol)
   Genes: WP_000547861.1 or IGW_RS02170
2. Glutamyl-tRNA synthetase (GLUTRS), EC 6.1.1.17
   ATP + L-glutamate + tRNA (Glu) -> AMP + L-Glutamyl-tRNA(Glu) + Diphosphate  (cytosol)
   Genes: IGW_RS23770

Glycosphingolipid metabolism
1. Beta-Galactosidase (HMR_0819), EC 3.2.1.23
   gibberellin A1(1-) + H2O -> GA2 + D-Galactose  (cytosol)
   Genes: IGW_RS22685

Arachidonic acid metabolism
1. Glutathione Peroxidase (HMR_0960), EC 1.11.1.9
   5(S)-HPETE(1-) + 2 Reduced glutathione -> 5(S)-HETE + Oxidized glutathione + H2O  (cytosol)
   Genes: WP_000219432.1

Biosynthesis of siderophore group nonribosomal peptides
1. isochorismatase (ICHORT), EC 3.3.2.1
   H2O + Isochorismate -> 2,3-Dihydro-2,3-dihydroxybenzoate + Pyruvate  (cytosol)
   Genes: IGW_RS03195 or WP_000434134.1 or WP_001064621.1 or WP_000844893.1 or IGW_RS16255 or WP_000798719.1 or IGW_RS09885 or IGW_RS09880 or IGW_RS22555 or WP_000816782.1 or WP_001007273.1 or WP_000709768.1
2. Isochorismate pyruvate-lyase (salicylate-forming) (SALCS2), EC 4.1.99.-
   Isochorismate -> Pyruvate + Salicylic acid, o-Hydroxybenzoic acid  (cytosol)
   Genes: IGW_RS03460 or WP_000802122.1

Taurine and hypotaurine metabolism
1. 3-Sulfoalanine Carboxy-Lyase (LCYSTCBOXL), EC 4.1.1.15, 4.1.1.29
   L-cysteate(1-) + H+ -> CO2 + Taurine  (cytosol)
   Genes: IGW_RS04725 or WP_000084883.1 or WP_001075265.1
2. L-arginine:taurine amidinotransferase (TAUAT)
   L-arginine + Taurine <-> Ornithine + Taurocyamine  (cytosol)
   Genes: WP_000667676.1 or IGW_RS20970 or WP_000667661.1 or IGW_RS07910

Histone phosphorylation
1. [Protein]-L-serine epimerase (LSERE)
   Protein serine <-> [Protein]-D-serine  (cytosol)
   Genes: WP_000109647.1 or IGW_RS02075 or WP_000774002.1 or IGW_RS19950
2. ATP:protein-L-histidine N(pi)-phosphotransferase (PHPT)
   ATP + Protein histidine -> ADP + H+ + Protein N-pros-phosphohistidine  (cytosol)
   Genes: IGW_RS01310 or WP_000034577.1

Limonene and pinene degradation
1. cis-2-Methyl-5-isopropylhexa-2,5-dienal dehydrogenase (MIPHDDH)
   cis-2-Methyl-5-isopropylhexa-2,5-dienal + H2O + NAD+ <-> cis-2-Methyl-5-isopropylhexa-2,5-dienoic acid + 2 H+ + NADH  (cytosol)
   Genes: IGW_RS05535 or WP_000414849.1
2. trans-2-Methyl-5-isopropylhexa-2,5-dienal dehydrogenase (TMIPHDH)
   H2O + NAD+ + trans-2-Methyl-5-isopropylhexa-2,5-dienal <-> 2 H+ + NADH + trans-2-Methyl-5-isopropylhexa-2,5-dienoic acid  (cytosol)
   Genes: WP_000414849.1 or IGW_RS05535

Primary amine metabolism
1. N-Methyl-2-oxoglutaramate methylamidohydrolase (MOGMAH)
   H2O + N-Methyl-2-oxoglutaramate <-> 2-Oxoglutarate + methylammonium  (cytosol)
   Genes: WP_001090572.1 or WP_000877265.1 or WP_000425820.1 or WP_000759460.1

Cyanoamino acid metabolism
1. (Z)-phenylacetaldehyde-oxime hydro-lyase (PACALDOHL)
   (Z)-Phenylacetaldehyde oxime <-> Benzyl cyanide + H2O  (cytosol)
   Genes: WP_000390600.1 or WP_033671617.1 or IGW_RS14280 or IGW_RS22925

Aminophosphonate metabolism
1. phosphonoacetaldehyde hydrolase (PACTH), EC 3.11.1.1
   H2O + Phosphonoacetaldehyde -> Acetaldehyde + phosphate  (cytosol)
   Genes: WP_000687376.1 or IGW_RS17630

Lipoate metabolism
1. RE1944 (RE1944C), EC 2.3.1.65
   ATP + Lipoate <-> lipoyl-AMP(1-) + Diphosphate  (cytosol)
   Genes: IGW_RS18775

Carbon fixation in photosynthetic organisms
1. Sedoheptulose 1,7-bisphosphate 1-phosphohydrolase (S17BPH)
   H2O + Sedoheptulose 1,7-bisphosphate -> phosphate + Sedoheptulose 7-phosphate  (cytosol)
   Genes: WP_000861804.1